SRR9205716.asm1 (Gibbons-Lab/2021_microbiome_course_data): Histidine metabolism
Organism: an organism or community that the file does not name
18 reactions and 18 genes.
The model file names no subsystems; reactions are grouped by the subsystem or pathway that their identifiers have in BiGG, VMH, KEGG or MetaCyc, so a group may be only a fragment of its pathway.

- N-Formyl-L-glutamate + H2O → Formate + L-Glutamate + H+ in the cytosol. N Formyl L glutamate amidohydrolase, no gene assigned.
- L-Glutamate + 3-(Imidazol-4-yl)-2-oxopropyl phosphate → 2-Oxoglutarate + L-Histidinol phosphate in the cytosol. Histidinol-phosphate transaminase (EC 2.6.1.9), encoded by k141_34_30 or k141_88_23 or k141_99_426 or (k141_53_25 and k141_79_103) or (k141_53_25 and k141_99_426). Rhea 23744, 23745; KEGG R03243; MetaNetX MNXR95852.
- H2O + L-Histidinol phosphate → L-Histidinol + Phosphate in the cytosol. Histidinol-phosphatase (EC 3.1.3.15), encoded by k141_13_80 or k141_34_31. Rhea 14465, 14466; KEGG R03013; MetaNetX MNXR100642.
- H2O + L-Histidinol + 2 Nicotinamide adenine dinucleotide → 3 H+ + L-Histidine + 2 Nicotinamide adenine dinucleotide - reduced in the cytosol. Histidinol dehydrogenase, cytosol (EC 1.1.1.23), encoded by k141_34_29. Rhea 20641, 20642; KEGG R01158; MetaNetX MNXR100587.
- L-Histidine → Ammonium + Urocanate in the cytosol. Histidase r (EC 4.3.1.3), encoded by k141_67_12. Rhea 21232, 21233; KEGG R01168; MetaNetX MNXR100639.
- H2O + Urocanate → 4-Imidazolone-5-propanoate in the cytosol. Urocanase (EC 4.2.1.49), encoded by k141_67_16. Rhea 13101, 13102; KEGG R02914; MetaNetX MNXR105150.
- 4-Imidazolone-5-propanoate + H2O → N-Formimidoyl-L-glutamate in the cytosol. Imidazolonepropionase (EC 3.5.2.7), encoded by k141_67_14. Rhea 23660, 23661; KEGG R02288; MetaNetX MNXR100896.
- N-Formimidoyl-L-glutamate + 5,6,7,8-Tetrahydrofolate → 5-Formiminotetrahydrofolate + L-Glutamate in the cytosol. Formimidoyltransferase cyclodeaminase (EC 2.1.2.5, 4.3.1.4), encoded by k141_67_15. Rhea 15097, 15098; KEGG R02287; MetaNetX MNXR100281.
- H2O + L-Histidinol + 2 Nicotinamide adenine dinucleotide → 3 H+ + L-Histidine + 2 Nicotinamide adenine dinucleotide - reduced in the cytosol. Histidinol dehydrogenase (EC 1.1.1.23), encoded by k141_34_29. Rhea 20641, 20642; KEGG R01158; MetaNetX MNXR100587.
- L-Histidinol + Nicotinamide adenine dinucleotide ⇌ H+ + L-histidinal + Nicotinamide adenine dinucleotide - reduced in the cytosol. Histidinol dehydrogenase step (Histidinal forming), encoded by k141_34_29.
- H2O + L-histidinal + Nicotinamide adenine dinucleotide → 2 H+ + L-Histidine + Nicotinamide adenine dinucleotide - reduced in the cytosol. Histidinol dehydrogenase (histidine forming), encoded by k141_34_29.
- ATP + Alpha-D-Ribose 5-phosphate ⇌ AMP + H+ + 5-Phospho-alpha-D-ribose 1-diphosphate in the cytosol. Phosphoribosylpyrophosphate synthetase (EC 2.7.6.1), encoded by k141_126_238. MetaNetX MNXR103215.
- ATP + 5-Phospho-alpha-D-ribose 1-diphosphate → Diphosphate + 1-(5-Phosphoribosyl)-ATP in the cytosol. ATP phosphoribosyltransferase (EC 2.4.2.17), encoded by k141_34_28. Rhea 18473, 18474; KEGG R01071; MetaNetX MNXR96132.
- H2O + 1-(5-Phosphoribosyl)-ATP → H+ + Diphosphate + 1-(5-Phosphoribosyl)-AMP in the cytosol. Phosphoribosyl-ATP pyrophosphatase (EC 3.6.1.31), encoded by k141_105_32 or k141_34_29 or k141_53_22. Rhea 22828, 22829; KEGG R04035; MetaNetX MNXR103155.
- H2O + 1-(5-Phosphoribosyl)-AMP → 1-(5-Phosphoribosyl)-5-[(5-phosphoribosylamino)methylideneamino]imidazole-4-carboxamide in the cytosol. Phosphoribosyl-AMP cyclohydrolase (EC 3.5.4.19), encoded by k141_34_29 or k141_53_22. Rhea 20049, 20050; KEGG R04037; MetaNetX MNXR103154.
- 1-(5-Phosphoribosyl)-5-[(5-phosphoribosylamino)methylideneamino]imidazole-4-carboxamide ⇌ 5-[(5-phospho-1-deoxyribulos-1-ylamino)methylideneamino]-1-(5-phosphoribosyl)imidazole-4-carboxamide in the cytosol. 1-(5-phosphoribosyl)-5-[(5-phosphoribosylamino)methylideneamino)imidazole-4-carboxamide isomerase (EC 5.3.1.16), encoded by k141_53_24. Rhea 15469, 15470; KEGG R04640; MetaNetX MNXR103169.
- L-Glutamine + 5-[(5-phospho-1-deoxyribulos-1-ylamino)methylideneamino]-1-(5-phosphoribosyl)imidazole-4-carboxamide → 5-Amino-1-(5-Phospho-D-ribosyl)imidazole-4-carboxamide + D-erythro-1-(Imidazol-4-yl)glycerol 3-phosphate + L-Glutamate + H+ in the cytosol. Imidazole-glycerol-3-phosphate synthase (EC 2.4.2.-, 4.1.3.-), encoded by k141_53_23 or k141_53_25 or (k141_53_23 and k141_53_25). Rhea 24793, 24794; KEGG R04558; MetaNetX MNXR100811.
- D-erythro-1-(Imidazol-4-yl)glycerol 3-phosphate → H2O + 3-(Imidazol-4-yl)-2-oxopropyl phosphate in the cytosol. Imidazoleglycerol-phosphate dehydratase (EC 4.2.1.19), encoded by k141_34_31. Rhea 11040, 11041; KEGG R03457; MetaNetX MNXR100813.